One subsystem of AGORA2 Escherichia coli O104 H4 str 11 4632 C2, a genome-scale metabolic model of Escherichia coli O104 H4 str 11 4632 C2, version 2.01: 4 reactions and 2 genes.

1. Coniferyl aldehyde:NADP oxidoreductase
   Coniferaldehyde + H2O + NADP+ <-> Ferulate + 2 H+ + NADPH  (cytosol)
   Genes: EULG_RS10510 or WP_000173200.1

2. Coniferyl aldehyde:NAD oxidoreductase
   Coniferaldehyde + H2O + NAD+ <-> Ferulate + 2 H+ + NADH  (cytosol)
   Genes: WP_000173200.1 or EULG_RS10510

3. sinapoyl aldehyde:NADP oxidoreductase
   H2O + NADP+ + Sinapaldehyde <-> 2 H+ + NADPH + Sinapate  (cytosol)
   Genes: WP_000173200.1 or EULG_RS10510

4. sinapoyl aldehyde:NAD oxidoreductase
   H2O + NAD+ + Sinapaldehyde <-> 2 H+ + NADH + Sinapate  (cytosol)
   Genes: WP_000173200.1 or EULG_RS10510

Subsystem: Phenylpropanoid biosynthesis